succinate to cytochrome bd oxidase electron transfer in Serinicoccus marinus
Subsystem of Serinicoccus-marinus (paromita98/RECONSTRUCTION-OF-GENOME-SCALE-METABOLIC-MODEL), a genome-scale metabolic model of Serinicoccus marinus. It holds 8 reactions and 2 genes.

1. cytochrome oxidase bd (ubiquinol-8: 2 protons) (periplasm), EC 7.1.1.7, 1.10.3.14
   2 H+ [cytosol] + 0.5 O2 [cytosol] + Ubiquinol-8 [cytosol] => H2O [cytosol] + 2 H+ [extracellular space] + Ubiquinone-8 [cytosol]
   Genes: NZ_CP043808_1_218716_217337

2. ubiquinol oxidase, EC 7.1.1.7, 1.10.3.14
   4 H+ [cytosol] + O2 [cytosol] + 2 Ubiquinol-8 [cytosol] => 2 H2O [cytosol] + 4 H+ [extracellular space] + 2 Ubiquinone-8 [cytosol]
   Genes: NZ_CP043808_1_218716_217337

3. fumarate reductase, EC 1.3.5.1
   Fumarate + Menaquinol 8 => Succinate + Menaquinone 8  (cytosol)
   Genes: NZ_CP043808_1_520399_521127

4. fumarate reductase complex (i.e. FRD, involved in anaerobic respiration, repressed in aerobic respiration), EC 1.3.5.1
   Succinate + Ubiquinone-8 => Fumarate + Ubiquinol-8  (cytosol)

5. fumarate reductase, EC 1.3.5.1
   Fumarate + 2-Demethylmenaquinol 8 => Succinate + 2-Demethylmenaquinone 8  (cytosol)
   Genes: NZ_CP043808_1_520399_521127

6. Succinic dehydrogenase, EC 1.3.5.1
   Succinate + Ubiquinone-6 => Fumarate + Ubiquinol-6  (cytosol)

7. succinate dehydrogenase (menaquinol 7:0 proton), EC 1.3.5.1
   Fumarate [cytosol] + mql7 [extracellular space] <=> Succinate [cytosol] + Menaquinone 7 [extracellular space]
   Genes: NZ_CP043808_1_520399_521127

8. succinate dehydrogenase (methylmenaquinol 7: 0proton), EC 1.3.5.1
   Fumarate [cytosol] + methymenaquinol 7 [extracellular space] => Succinate [cytosol] + methylmenaquinone 7 [extracellular space]
   Genes: NZ_CP043808_1_520399_521127